Flavonoid, isoflavonoid, and polyphenol metabolism in Streptococcus mutans SF14
Subsystem of AGORA2 Streptococcus mutans SF14, a genome-scale metabolic model of Streptococcus mutans SF14, version 2.01. It holds 13 reactions and 11 genes.

reaction | equation | compartment | EC | gene rule | PMID
S-Adenosyl-L-methionine:zymosterol C-methyltransferase | S-Adenosyl-L-methionine + zymosterol <=> S-Adenosyl-L-homocysteine + Fecosterol + H+ | cytosol | - | SMU81_RS06100 or WP_002267987.1 | -
S-Adenosyl-L-methionine:bergaptol O-methyltransferase | S-Adenosyl-L-methionine + Bergaptol <=> S-Adenosyl-L-homocysteine + Bergapten + H+ | cytosol | - | WP_002295195.1 | -
S-Adenosyl-L-methionine: Cycloartenol Methyltransferase | S-Adenosyl-L-methionine + Cycloartenol <=> 24-Methylenecycloartanol + S-Adenosyl-L-homocysteine + H+ | cytosol | - | WP_002267987.1 or SMU81_RS06100 | -
hydroxycinnamoyl-CoA:anthocyanidin 3,5-diglucoside 5-O-glucoside-6-O-hydroxycinnamoyltransferase | Caffeoyl-CoA + Pelargonidin 3,5-di-beta-D-glucoside <=> CoA + H+ + Pelargonidin 3-glucoside 5-caffeoylglucoside | cytosol | - | SMU81_RS08740 | -
hydroxycinnamoyl-CoA:anthocyanidin 3,5-diglucoside 5-O-glucoside-6-O-hydroxycinnamoyltransferase | Caffeoyl-CoA + Delphinidin 3,5-diglucoside <=> CoA + Delphinidin 3-glucoside 5-caffoyl-glucoside + H+ | cytosol | - | SMU81_RS08740 | -
hydroxycinnamoyl-CoA:anthocyanidin 3,5-diglucoside 5-O-glucoside-6-O-hydroxycinnamoyltransferase | 4-coumaroyl-CoA(4-) + Pelargonidin 3,5-di-beta-D-glucoside <=> Pelargonidin 3-O-beta-D-glucoside 5-O-(6-coumaroyl-beta-D-glucoside) + CoA | cytosol | - | SMU81_RS08740 | -
hydroxycinnamoyl-CoA:anthocyanidin 3,5-diglucoside 5-O-glucoside-6-O-hydroxycinnamoyltransferase | 4-coumaroyl-CoA(4-) + Delphinidin 3,5-diglucoside <=> Delphinidin 3-O-beta-D-glucoside 5-O-(6-coumaroyl-beta-D-glucoside) + CoA | cytosol | - | SMU81_RS08740 | -
hydroxycinnamoyl-CoA:anthocyanidin 3,5-diglucoside 5-O-glucoside-6-O-hydroxycinnamoyltransferase | Caffeoyl-CoA + Cyanin <=> Cyanidin 3-glucoside 5-caffeoylglucoside + CoA + H+ | cytosol | - | SMU81_RS08740 | -
hydroxycinnamoyl-CoA:anthocyanidin 3,5-diglucoside 5-O-glucoside-6-O-hydroxycinnamoyltransferase | 4-coumaroyl-CoA(4-) + Cyanin <=> Cyanidin 3-O-beta-D-glucoside 5-O-(6-coumaroyl-beta-D-glucoside) + CoA | cytosol | - | SMU81_RS08740 | -
thiomorpholine-3-carboxylate:NADP+ 5,6-oxidoreductase | NADP+ + Thiomorpholine 3-carboxylate <=> 3,4-Dehydrothiomorpholine-3-carboxylate + H+ + NADPH | cytosol | - | I6L88_RS03970 or I6L88_RS03975 | -
thiomorpholine-3-carboxylate:NAD+ 5,6-oxidoreductase | NAD+ + Thiomorpholine 3-carboxylate <=> 3,4-Dehydrothiomorpholine-3-carboxylate + H+ + NADH | cytosol | - | I6L88_RS03975 or I6L88_RS03970 | -
violaxanthin-neoxanthin isomerase (epoxide-opening) | Violaxanthin <=> Neoxanthin | cytosol | - | SMU81_RS03545 or WP_002263410.1 or WP_032538167.1 or WP_002295023.1 or I6L88_RS03910 | -
violaxanthin-neoxanthin isomerase (epoxide-opening) | 9-cis-Neoxanthin <=> 9-cis-Violaxanthin | cytosol | - | SMU81_RS03545 or WP_002263410.1 or WP_032538167.1 or I6L88_RS03910 or WP_002295023.1 | -